Pathway: Microbial metabolism in diverse environments - Heyndrickxia vini (part 1 of 2)
KEGG pathway bvj01120
Organism: Heyndrickxia vini (Prokaryotes > Bacteria > Bacilli > Heyndrickxia)
Projected from a reference pathway through KEGG orthologs, so not all of it need apply to this organism.
Only part of this genome's gene assignments is listed here.
Class: Pathway map

[Pentose phosphate pathway (Pentose phosphate cycle) (module M00004, complete in this genome)]
1. beta-D-Glucose 6-phosphate <=> D-Glucono-1,5-lactone 6-phosphate. beta-D-Glucose 6-phosphate + NADP+ <=> D-Glucono-1,5-lactone 6-phosphate + NADPH + H+ (R02736, EC 1.1.1.363, 1.1.1.49). Catalysed by glucose-6-phosphate 1-dehydrogenase: I5776_08600. Alternatively: beta-D-Glucose 6-phosphate + NAD+ <=> D-Glucono-1,5-lactone 6-phosphate + NADH + H+ (R10907, EC 1.1.1.363). Catalysed by glucose-6-phosphate 1-dehydrogenase: I5776_08600.
2. D-Glucono-1,5-lactone 6-phosphate <=> 6-Phospho-D-gluconate. D-Glucono-1,5-lactone 6-phosphate + H2O <=> 6-Phospho-D-gluconate (R02035, EC 3.1.1.31). Catalysed by 6-phosphogluconolactonase: I5776_02495.
3. 6-Phospho-D-gluconate <=> D-Ribulose 5-phosphate. 6-Phospho-D-gluconate + NADP+ <=> D-Ribulose 5-phosphate + CO2 + NADPH + H+ (R01528, EC 1.1.1.44). Catalysed by 6-phosphogluconate dehydrogenase: gnd (I5776_04690). Alternatively: 6-Phospho-D-gluconate + NAD+ <=> D-Ribulose 5-phosphate + CO2 + NADH + H+ (R10221, EC 1.1.1.343). Catalysed by 6-phosphogluconate dehydrogenase: gnd.
4. D-Ribulose 5-phosphate <=> D-Xylulose 5-phosphate (R01529, EC 5.1.3.1). Catalysed by ribulose-phosphate 3-epimerase: I5776_12955.
5. From the product of step 3: D-Ribulose 5-phosphate <=> D-Ribose 5-phosphate. D-Ribose 5-phosphate <=> D-Ribulose 5-phosphate (R01056, EC 5.3.1.6). Catalysed by ribose 5-phosphate isomerase B: rpiB (I5776_19995).
6. D-Ribose 5-phosphate + D-Xylulose 5-phosphate <=> Sedoheptulose 7-phosphate + D-Glyceraldehyde 3-phosphate. Sedoheptulose 7-phosphate + D-Glyceraldehyde 3-phosphate <=> D-Ribose 5-phosphate + D-Xylulose 5-phosphate (R01641, EC 2.2.1.1). Catalysed by transketolase: tkt (I5776_12125).
7. Sedoheptulose 7-phosphate + D-Glyceraldehyde 3-phosphate <=> D-Erythrose 4-phosphate + D-Fructose 6-phosphate (R08575, EC 2.2.1.2). Catalysed by transaldolase: fsa (I5776_20070).
8. D-Erythrose 4-phosphate + D-Xylulose 5-phosphate <=> D-Fructose 6-phosphate + D-Glyceraldehyde 3-phosphate. D-Fructose 6-phosphate + D-Glyceraldehyde 3-phosphate <=> D-Erythrose 4-phosphate + D-Xylulose 5-phosphate (R01067, EC 2.2.1.1). Catalysed by transketolase: tkt.
9. D-Fructose 6-phosphate <=> alpha-D-Glucose 6-phosphate. alpha-D-Glucose 6-phosphate <=> D-Fructose 6-phosphate (R13199, EC 5.3.1.9). Catalysed by glucose-6-phosphate isomerase: I5776_06260.
10. alpha-D-Glucose 6-phosphate <=> beta-D-Glucose 6-phosphate (R02739, EC 5.3.1.9). Catalysed by glucose-6-phosphate isomerase: I5776_06260.

[Phosphate acetyltransferase-acetate kinase pathway, acetyl-CoA => acetate (module M00579, complete in this genome)]
1. Acetyl-CoA <=> Acetyl phosphate. Acetyl-CoA + Orthophosphate <=> CoA + Acetyl phosphate (R00230, EC 2.3.1.8). Catalysed by phosphate acetyltransferase: pta (I5776_20215).
2. Acetyl phosphate <=> Acetate. ATP + Acetate <=> ADP + Acetyl phosphate (R00315, EC 2.7.2.1). Catalysed by acetate kinase: I5776_06850.

[Reductive pentose phosphate cycle (Calvin cycle) (module M00165, partly present)]
1. CO2 + D-Ribulose 1,5-bisphosphate <=> 3-Phospho-D-glycerate. Reaction R00024.
2. 3-Phospho-D-glycerate <=> 3-Phospho-D-glyceroyl phosphate. ATP + 3-Phospho-D-glycerate <=> ADP + 3-Phospho-D-glyceroyl phosphate (R01512, EC 2.7.2.3). Catalysed by phosphoglycerate kinase: I5776_05375.
3. 3-Phospho-D-glyceroyl phosphate <=> D-Glyceraldehyde 3-phosphate. D-Glyceraldehyde 3-phosphate + Orthophosphate + NAD+ <=> 3-Phospho-D-glyceroyl phosphate + NADH + H+ (R01061, EC 1.2.1.12, 1.2.1.59). Catalysed by glyceraldehyde 3-phosphate dehydrogenase (phosphorylating): gap (I5776_05370); glyceraldehyde-3-phosphate dehydrogenase (NAD(P)+) (phosphorylating): I5776_06995. Alternatively: D-Glyceraldehyde 3-phosphate + Orthophosphate + NADP+ <=> 3-Phospho-D-glyceroyl phosphate + NADPH + H+ (R01063, EC 1.2.1.59). Catalysed by glyceraldehyde-3-phosphate dehydrogenase (NAD(P)+) (phosphorylating): I5776_06995.
4. D-Glyceraldehyde 3-phosphate <=> Glycerone phosphate (R01015, EC 5.3.1.1). Catalysed by triosephosphate isomerase (TIM): I5776_05380.
5. D-Glyceraldehyde 3-phosphate + Glycerone phosphate <=> D-Fructose 1,6-bisphosphate. D-Fructose 1,6-bisphosphate <=> Glycerone phosphate + D-Glyceraldehyde 3-phosphate (R01068, EC 4.1.2.13). Catalysed by fructose-bisphosphate aldolase, class II: I5776_20075.
6. D-Fructose 1,6-bisphosphate <=> D-Fructose 6-phosphate. D-Fructose 1,6-bisphosphate + H2O <=> D-Fructose 6-phosphate + Orthophosphate (R00762, EC 3.1.3.11). Catalysed by fructose-1,6-bisphosphatase II: glpX (I5776_20060).
7. D-Fructose 6-phosphate + D-Glyceraldehyde 3-phosphate <=> D-Erythrose 4-phosphate + D-Xylulose 5-phosphate. Reaction R01067 (tkt), as in step 8 of module M00004.
8. D-Erythrose 4-phosphate + Glycerone phosphate <=> Sedoheptulose 1,7-bisphosphate. Sedoheptulose 1,7-bisphosphate <=> Glycerone phosphate + D-Erythrose 4-phosphate (R01829, EC 4.1.2.13). Catalysed by fructose-bisphosphate aldolase, class II: I5776_20075.
9. From the product of step 7: D-Erythrose 4-phosphate + D-Fructose 6-phosphate <=> Sedoheptulose 7-phosphate + D-Glyceraldehyde 3-phosphate. Reaction R08575 (fsa), as in step 7 of module M00004.
10. From the product of step 8: Sedoheptulose 1,7-bisphosphate <=> Sedoheptulose 7-phosphate. Reaction R01845.
11. Sedoheptulose 7-phosphate + D-Glyceraldehyde 3-phosphate <=> D-Ribose 5-phosphate + D-Xylulose 5-phosphate. Reaction R01641 (tkt), as in step 6 of module M00004.
12. D-Ribose 5-phosphate <=> D-Ribulose 5-phosphate. Reaction R01056 (rpiB), as in step 5 of module M00004.
13. From the product of step 11: D-Xylulose 5-phosphate <=> D-Ribulose 5-phosphate. Reaction R01529 (I5776_12955), as in step 4 of module M00004.
14. D-Ribulose 5-phosphate <=> D-Ribulose 1,5-bisphosphate. Reaction R01523.

[Reductive citrate cycle (Arnon-Buchanan cycle) (module M00173, partly present)]
1. Acetyl-CoA <=> Pyruvate. Reaction R01196 or R10866.
2. Pyruvate <=> Phosphoenolpyruvate. Reaction R00199 or R00206.
3. Phosphoenolpyruvate <=> Oxaloacetate. Reaction R00345.
Alternative to steps 2-3: Pyruvate <=> Oxaloacetate. ATP + Pyruvate + HCO3- <=> ADP + Orthophosphate + Oxaloacetate (R00344, EC 6.4.1.1). Catalysed by pyruvate carboxylase: pyc (I5776_13405).
4. Oxaloacetate <=> (S)-Malate. (S)-Malate + NAD+ <=> Oxaloacetate + NADH + H+ (R00342, EC 1.1.1.37). Catalysed by malate dehydrogenase: mdh (I5776_06965).
5. (S)-Malate <=> Fumarate. (S)-Malate <=> Fumarate + H2O (R01082, EC 4.2.1.2). Catalysed by fumarate hydratase, class I: I5776_16945; fumarate hydratase, class II: fumC (I5776_14785).
6. Fumarate <=> Succinate. Quinone + Succinate <=> Hydroquinone + Fumarate (R02164, EC 1.3.5.1). Catalysed by succinate dehydrogenase flavoprotein subunit: sdhA (I5776_07175); succinate dehydrogenase iron-sulfur subunit: sdhB (I5776_07180).
7. Succinate <=> Succinyl-CoA. ATP + Succinate + CoA <=> ADP + Orthophosphate + Succinyl-CoA (R00405, EC 6.2.1.5). Catalysed by succinyl-CoA synthetase alpha subunit: sucD (I5776_12775); succinyl-CoA synthetase beta subunit: sucC (I5776_12780).
8. Succinyl-CoA <=> 2-Oxoglutarate. Reaction R01197.
9. 2-Oxoglutarate <=> Isocitrate. Isocitrate + NADP+ <=> 2-Oxoglutarate + CO2 + NADPH + H+ (R00267, EC 1.1.1.42). Catalysed by isocitrate dehydrogenase: icd (I5776_06960).
10. Isocitrate <=> cis-Aconitate. Isocitrate <=> cis-Aconitate + H2O (R01900, EC 4.2.1.3). Catalysed by aconitate hydratase A / 2-methylisocitrate dehydratase: acnA (I5776_10385).
11. cis-Aconitate <=> Citrate. Citrate <=> cis-Aconitate + H2O (R01325, EC 4.2.1.3). Catalysed by aconitate hydratase A / 2-methylisocitrate dehydratase: acnA.
12. Citrate <=> (3S)-Citryl-CoA. Reaction R01322.
13. (3S)-Citryl-CoA <=> Oxaloacetate + Acetyl-CoA. Reaction R00354.

[Phenylacetate degradation, phenylaxetate => acetyl-CoA/succinyl-CoA (module M00878, partly present)]
1. Phenylacetic acid <=> Phenylacetyl-CoA. ATP + Phenylacetic acid + CoA <=> AMP + Diphosphate + Phenylacetyl-CoA (R02539, EC 6.2.1.30). Catalysed by phenylacetate-CoA ligase: I5776_15150.
2. Phenylacetyl-CoA <=> 2-(1,2-Epoxy-1,2-dihydrophenyl)acetyl-CoA. Phenylacetyl-CoA + Oxygen + NADPH + H+ <=> 2-(1,2-Epoxy-1,2-dihydrophenyl)acetyl-CoA + H2O + NADP+ (R09838, EC 1.14.13.149). Catalysed by ring-1,2-phenylacetyl-CoA epoxidase subunit PaaA: paaG (I5776_15145); ring-1,2-phenylacetyl-CoA epoxidase subunit PaaB: paaH (I5776_15140); ring-1,2-phenylacetyl-CoA epoxidase subunit PaaC: paaC (I5776_15135); ring-1,2-phenylacetyl-CoA epoxidase subunit PaaD: paaJ (I5776_15130).
3. 2-(1,2-Epoxy-1,2-dihydrophenyl)acetyl-CoA <=> 2-Oxepin-2(3H)-ylideneacetyl-CoA (R09837, EC 5.3.3.18). Catalysed by 2-(1,2-epoxy-1,2-dihydrophenyl)acetyl-CoA isomerase: I5776_14710, I5776_15115.
4. 2-Oxepin-2(3H)-ylideneacetyl-CoA <=> 3-Oxo-5,6-dehydrosuberyl-CoA semialdehyde. Reaction R09836.
5. 3-Oxo-5,6-dehydrosuberyl-CoA semialdehyde <=> 3-Oxo-5,6-dehydrosuberyl-CoA. Reaction R09820.
6. 3-Oxo-5,6-dehydrosuberyl-CoA <=> 5-Carboxy-2-pentenoyl-CoA. 3-Oxo-5,6-dehydrosuberyl-CoA + CoA <=> 5-Carboxy-2-pentenoyl-CoA + Acetyl-CoA (R09839, EC 2.3.1.223). Catalysed by 2-(1,2-epoxy-1,2-dihydrophenyl)acetyl-CoA isomerase: I5776_14710, I5776_15115.
7. 5-Carboxy-2-pentenoyl-CoA <=> (3S)-3-Hydroxyadipyl-CoA. 5-Carboxy-2-pentenoyl-CoA + H2O <=> (3S)-3-Hydroxyadipyl-CoA (R06942, EC 4.2.1.17). Catalysed by enoyl-CoA hydratase: I5776_15120.
8. (3S)-3-Hydroxyadipyl-CoA <=> 3-Oxoadipyl-CoA. (3S)-3-Hydroxyadipyl-CoA + NAD+ <=> 3-Oxoadipyl-CoA + NADH + H+ (R06941, EC 1.1.1.157). Catalysed by 3-hydroxybutyryl-CoA dehydrogenase: I5776_11575, I5776_20120.
9. 3-Oxoadipyl-CoA <=> Succinyl-CoA. Succinyl-CoA + Acetyl-CoA <=> CoA + 3-Oxoadipyl-CoA (R00829, EC 2.3.1.16). Catalysed by acetyl-CoA acyltransferase: I5776_02030, I5776_05990.

[Methylcitrate cycle (module M00982, partly present)]
1. Oxaloacetate + Propanoyl-CoA <=> 2-Methylcitrate. 2-Methylcitrate + CoA <=> Propanoyl-CoA + Oxaloacetate + H2O (R00931, EC 2.3.3.5). Catalysed by 2-methylcitrate synthase: citZ (I5776_06955).
2. 2-Methylcitrate <=> 2-Methyl-trans-aconitate. Reaction R11263.
3. 2-Methyl-trans-aconitate <=> (Z)-But-2-ene-1,2,3-tricarboxylate. Reaction R11264.
4. (Z)-But-2-ene-1,2,3-tricarboxylate <=> (2S,3R)-3-Hydroxybutane-1,2,3-tricarboxylate. (2S,3R)-3-Hydroxybutane-1,2,3-tricarboxylate <=> (Z)-But-2-ene-1,2,3-tricarboxylate + H2O (R04425, EC 4.2.1.99). Catalysed by aconitate hydratase A / 2-methylisocitrate dehydratase: acnA.
5. (2S,3R)-3-Hydroxybutane-1,2,3-tricarboxylate <=> Succinate. (2S,3R)-3-Hydroxybutane-1,2,3-tricarboxylate <=> Pyruvate + Succinate (R00409, EC 4.1.3.30). Catalysed by isocitrate/methylisocitrate lyase: aceA (I5776_19275).
6. Succinate <=> Fumarate. Reaction R02164 (sdhA, sdhB), as in step 6 of module M00173.
7. Fumarate <=> (S)-Malate. Reaction R01082 (I5776_16945, fumC), as in step 5 of module M00173.
8. (S)-Malate <=> Oxaloacetate. Reaction R00342 (mdh), as in step 4 of module M00173. Alternatively: (S)-Malate + Quinone <=> Oxaloacetate + Hydroquinone (R00361, EC 1.1.5.4). Catalysed by malate dehydrogenase (quinone): mqo (I5776_20930).

[Homoprotocatechuate degradation, homoprotocatechuate => 2-oxohept-3-enedioate (module M00533, partly present)]
1. 3,4-Dihydroxyphenylacetate <=> 2-Hydroxy-5-carboxymethylmuconate semialdehyde. Reaction R03303.
2. 2-Hydroxy-5-carboxymethylmuconate semialdehyde <=> 5-Carboxymethyl-2-hydroxymuconate. 2-Hydroxy-5-carboxymethylmuconate semialdehyde + NAD+ + H2O <=> 5-Carboxymethyl-2-hydroxymuconate + NADH + H+ (R04418, EC 1.2.1.60). Catalysed by 5-carboxymethyl-2-hydroxymuconic-semialdehyde dehydrogenase: hpaE (I5776_15195).
3. 5-Carboxymethyl-2-hydroxymuconate <=> 5-Carboxy-2-oxohept-3-enedioate (R04379, EC 5.3.3.10). Catalysed by 5-carboxymethyl-2-hydroxymuconate isomerase: I5776_15170.
4. 5-Carboxy-2-oxohept-3-enedioate <=> 2-Hydroxyhepta-2,4-dienedioate. 5-Carboxy-2-oxohept-3-enedioate <=> 2-Hydroxyhepta-2,4-dienedioate + CO2 (R04380, EC 4.1.1.68). Catalysed by 5-oxopent-3-ene-1,2,5-tricarboxylate decarboxylase / 2-hydroxyhepta-2,4-diene-1,7-dioate isomerase: I5776_15175, I5776_15180.
5. 2-Hydroxyhepta-2,4-dienedioate <=> 2-Oxohept-3-enedioate. 2-Oxohept-3-enedioate <=> 2-Hydroxyhepta-2,4-dienedioate (R04134, EC 5.3.3.-). Catalysed by 5-oxopent-3-ene-1,2,5-tricarboxylate decarboxylase / 2-hydroxyhepta-2,4-diene-1,7-dioate isomerase: I5776_15175, I5776_15180.

[Further reactions]
Acetyl-CoA <=> Malonyl-CoA. ATP + Acetyl-CoA + HCO3- <=> ADP + Orthophosphate + Malonyl-CoA (R00742, EC 6.4.1.2). Catalysed by acetyl-CoA carboxylase, biotin carboxylase subunit: accC (I5776_08410), I5776_13255; acetyl-CoA carboxylase carboxyl transferase subunit alpha: accA (I5776_06930); acetyl-CoA carboxylase carboxyl transferase subunit beta: I5776_06925.
3-Hydroxypropionyl-CoA <=> Propenoyl-CoA. 3-Hydroxypropionyl-CoA <=> Propenoyl-CoA + H2O (R03045, EC 4.2.1.17). Catalysed by enoyl-CoA hydratase: I5776_15120.
Propanoyl-CoA <=> (S)-Methylmalonyl-CoA. ATP + Propanoyl-CoA + HCO3- <=> ADP + Orthophosphate + (S)-Methylmalonyl-CoA (R01859, EC 6.4.1.3). Catalysed by propionyl-CoA carboxylase beta subunit: I5776_08575.
(S)-Methylmalonyl-CoA <=> (R)-Methylmalonyl-CoA. (R)-Methylmalonyl-CoA <=> (S)-Methylmalonyl-CoA (R02765, EC 5.1.99.1). Catalysed by methylmalonyl-CoA/ethylmalonyl-CoA epimerase: mce (I5776_08570).
(R)-Methylmalonyl-CoA <=> Succinyl-CoA (R00833, EC 5.4.99.2). Catalysed by methylmalonyl-CoA mutase: I5776_08535, scpA (I5776_08540).
Crotonoyl-CoA <=> (S)-3-Hydroxybutanoyl-CoA. (S)-3-Hydroxybutanoyl-CoA <=> Crotonoyl-CoA + H2O (R03026, EC 4.2.1.17). Catalysed by enoyl-CoA hydratase: I5776_15120; enoyl-CoA hydratase: I5776_07125.
(S)-3-Hydroxybutanoyl-CoA <=> Acetoacetyl-CoA. (S)-3-Hydroxybutanoyl-CoA + NAD+ <=> Acetoacetyl-CoA + NADH + H+ (R01975, EC 1.1.1.35). Catalysed by 3-hydroxyacyl-CoA dehydrogenase: I5776_05985.
Acetoacetyl-CoA <=> Acetyl-CoA. 2 Acetyl-CoA <=> CoA + Acetoacetyl-CoA (R00238, EC 2.3.1.16, 2.3.1.9). Catalysed by acetyl-CoA C-acetyltransferase: I5776_04100, I5776_08675, I5776_20125; acetyl-CoA acyltransferase: I5776_02030, I5776_05990.
Catechol <=> 2-Hydroxymuconate semialdehyde. Catechol + Oxygen <=> 2-Hydroxymuconate semialdehyde (R00816, EC 1.13.11.2). Catalysed by catechol 2,3-dioxygenase: I5776_03065.
2-Hydroxymuconate <=> gamma-Oxalocrotonate (R03966, EC 5.3.2.6). Catalysed by 4-oxalocrotonate tautomerase: I5776_20180.
4-Methylcatechol <=> 2-Hydroxy-5-methyl-cis,cis-muconic semialdehyde. 4-Methylcatechol + Oxygen <=> 2-Hydroxy-5-methyl-cis,cis-muconic semialdehyde (R05295, EC 1.13.11.2). Catalysed by catechol 2,3-dioxygenase: I5776_03065.
2-Hydroxy-5-methyl-cis,cis-muconate <=> 2-Oxo-5-methyl-cis-muconate (R05389, EC 5.3.2.6). Catalysed by 4-oxalocrotonate tautomerase: I5776_20180.
(R)-3-Hydroxybutanoyl-CoA <=> Crotonoyl-CoA. (R)-3-Hydroxybutanoyl-CoA <=> Crotonoyl-CoA + H2O (R03027, EC 4.2.1.55). Catalysed by 3-hydroxybutyryl-CoA dehydratase: I5776_02905.
(2S)-Ethylmalonyl-CoA <=> (2R)-Ethylmalonyl-CoA (R09979, EC 5.1.99.1). Catalysed by methylmalonyl-CoA/ethylmalonyl-CoA epimerase: mce.
Oxaloacetate + Acetyl-CoA <=> Citrate. Citrate + CoA <=> Acetyl-CoA + H2O + Oxaloacetate (R00351, EC 2.3.3.1, 2.3.3.5). Catalysed by citrate synthase: I5776_01935; 2-methylcitrate synthase: citZ.
Isocitrate <=> Oxalosuccinate. Isocitrate + NADP+ <=> Oxalosuccinate + NADPH + H+ (R01899, EC 1.1.1.42). Catalysed by isocitrate dehydrogenase: icd.
Oxalosuccinate <=> 2-Oxoglutarate. Oxalosuccinate <=> 2-Oxoglutarate + CO2 (R00268, EC 1.1.1.42). Catalysed by isocitrate dehydrogenase: icd.
2-Oxoglutarate <=> L-Glutamate. L-Glutamate + NADP+ + H2O <=> 2-Oxoglutarate + Ammonia + NADPH + H+ (R00248, EC 1.4.1.13, 1.4.1.4). Catalysed by glutamate dehydrogenase (NADP+): gdhA (I5776_16395); glutamate synthase (NADPH) large chain: gltB (I5776_16145); glutamate synthase (NADPH) small chain: I5776_16150.
5-Oxopentanoate <=> Glutarate. 5-Oxopentanoate + NAD+ + H2O <=> Glutarate + NADH + H+ (R02401, EC 1.2.1.20). Catalysed by succinate-semialdehyde dehydrogenase / glutarate-semialdehyde dehydrogenase: I5776_01450.
(S)-2-Hydroxyglutarate <=> 2-Oxoglutarate. (S)-2-Hydroxyglutarate + Quinone <=> 2-Oxoglutarate + Hydroquinone (R12217, EC 1.1.5.13). Catalysed by (S)-2-hydroxyglutarate dehydrogenase: lhgO (I5776_11510).
Glycine <=> L-Serine. 5,10-Methylenetetrahydrofolate + Glycine + H2O <=> Tetrahydrofolate + L-Serine (R00945, EC 2.1.2.1). Catalysed by glycine hydroxymethyltransferase: I5776_19985.
Hydroxypyruvate <=> D-Glycerate. D-Glycerate + NAD+ <=> Hydroxypyruvate + NADH + H+ (R01388, EC 1.1.1.26). Catalysed by glyoxylate reductase: I5776_02300.
D-Glycerate <=> 2-Phospho-D-glycerate. D-Glycerate + ATP <=> 2-Phospho-D-glycerate + ADP (R08572, EC 2.7.1.165). Catalysed by glycerate 2-kinase: I5776_15305.
2-Phospho-D-glycerate <=> Phosphoenolpyruvate. 2-Phospho-D-glycerate <=> Phosphoenolpyruvate + H2O (R00658, EC 4.2.1.11). Catalysed by enolase 1/2/3: eno (I5776_05390).
Acetate <=> Acetyl-CoA. ATP + Acetate + CoA <=> AMP + Diphosphate + Acetyl-CoA (R00235, EC 6.2.1.1). Catalysed by acetyl-CoA synthetase: acsA (I5776_06740), I5776_06795.
Formate + Tetrahydrofolate <=> 10-Formyltetrahydrofolate. Tetrahydrofolate + Formate + ATP <=> ADP + Orthophosphate + 10-Formyltetrahydrofolate (R00943, EC 6.3.4.3). Catalysed by formate--tetrahydrofolate ligase: I5776_09475.
10-Formyltetrahydrofolate <=> 5,10-Methenyltetrahydrofolate. 5,10-Methenyltetrahydrofolate + H2O <=> 10-Formyltetrahydrofolate + H+ (R01655, EC 3.5.4.9). Catalysed by methylenetetrahydrofolate dehydrogenase (NADP+) / methenyltetrahydrofolate cyclohydrolase: I5776_04570.
5,10-Methenyltetrahydrofolate <=> 5,10-Methylenetetrahydrofolate. 5,10-Methylenetetrahydrofolate + NADP+ <=> 5,10-Methenyltetrahydrofolate + NADPH (R01220, EC 1.5.1.5). Catalysed by methylenetetrahydrofolate dehydrogenase (NADP+) / methenyltetrahydrofolate cyclohydrolase: I5776_04570.
(2R)-3-Sulfolactate <=> 3-Sulfopyruvate. (2R)-3-Sulfolactate + NAD+ <=> 3-Sulfopyruvate + NADH + H+ (R07136, EC 1.1.1.37). Catalysed by malate dehydrogenase: mdh.
L-Aspartate <=> 4-Phospho-L-aspartate. ATP + L-Aspartate <=> ADP + 4-Phospho-L-aspartate (R00480, EC 2.7.2.4). Catalysed by aspartate kinase: I5776_07160, dapG (I5776_12440), I5776_17930.
4-Phospho-L-aspartate <=> L-Aspartate 4-semialdehyde. L-Aspartate 4-semialdehyde + Orthophosphate + NADP+ <=> 4-Phospho-L-aspartate + NADPH + H+ (R02291, EC 1.2.1.11). Catalysed by aspartate-semialdehyde dehydrogenase: asd (I5776_12445).
2-Dehydro-3-deoxy-D-gluconate <=> 2-Dehydro-3-deoxy-6-phospho-D-gluconate. ATP + 2-Dehydro-3-deoxy-D-gluconate <=> ADP + 2-Dehydro-3-deoxy-6-phospho-D-gluconate (R01541, EC 2.7.1.45). Catalysed by 2-dehydro-3-deoxygluconokinase: I5776_03955.
D-Fructose 6-phosphate <=> D-Fructose 1,6-bisphosphate. ATP + D-Fructose 6-phosphate <=> ADP + D-Fructose 1,6-bisphosphate (R00756, EC 2.7.1.11). Catalysed by 6-phosphofructokinase 1: pfkA (I5776_06935).
Oxaloacetate <=> Phosphoenolpyruvate. ATP + Oxaloacetate <=> ADP + Phosphoenolpyruvate + CO2 (R00341, EC 4.1.1.49). Catalysed by phosphoenolpyruvate carboxykinase (ATP): pckA (I5776_06510).
Acetaldehyde <=> Acetate. Acetaldehyde + NAD+ + H2O <=> Acetate + NADH + H+ (R00710, EC 1.2.1.3). Catalysed by aldehyde dehydrogenase (NAD+): I5776_09835, I5776_14835.
Acetate <=> Acetyl-CoA. ATP + Acetate + CoA <=> ADP + Acetyl-CoA + Orthophosphate (R00229, EC 6.2.1.13). Catalysed by acetate---CoA ligase (ADP-forming): I5776_04130.
Glycolate <=> Glyoxylate. Glycolate + Oxygen <=> Glyoxylate + Hydrogen peroxide (R00475, EC 1.1.3.15). Catalysed by glycolate dehydrogenase FAD-linked subunit: glcD (I5776_05960), I5776_11505; glycolate dehydrogenase iron-sulfur subunit: I5776_05955, I5776_11500.
Glycolate <=> Glyoxylate. Glycolate + Acceptor <=> Glyoxylate + Reduced acceptor (R00476, EC 1.1.99.14). Catalysed by glycolate dehydrogenase FAD-linked subunit: glcD, I5776_11505; glycolate dehydrogenase iron-sulfur subunit: I5776_05955, I5776_11500.
Glycolate <=> Glyoxylate. Glycolate + NAD+ <=> Glyoxylate + NADH + H+ (R00717, EC 1.1.1.26). Catalysed by glyoxylate reductase: I5776_02300.
Succinate <=> Succinyl-CoA. Succinyl-CoA + Acetate <=> Acetyl-CoA + Succinate (R10343, EC 2.8.3.18). Catalysed by succinyl-CoA:acetate CoA-transferase: I5776_20370.
